MegaModel for ASV00289;seqs=86263;samples=412 from 1 members (ModelSEED/MicrobiomeNotebooks): Peptide metabolism
Organism: an organism or community that the file does not name
15 reactions and 2 genes.
The model file names no subsystems; reactions are grouped by the subsystem or pathway that their identifiers have in BiGG, VMH, KEGG or MetaCyc, so a group may be only a fragment of its pathway.

- L-alanyl-L-aspartate + Water ⇌ L-alanine + L-aspartate in the cytosol. Hydrolysis of L-alanyl-L-aspartate (EC 3.4.11.23), encoded by BBD37_RS09775 or BBD37_RS02640. MetaNetX MNXR63966.
- L-alanyl-L-glutamine + Water ⇌ L-glutamine + L-alanine in the cytosol. Hydrolysis of L-alanyl-L-glutamine (EC 3.4.11.23), encoded by BBD37_RS09775 or BBD37_RS02640. MetaNetX MNXR63967.
- L-alanyl-L-glutamate + Water ⇌ L-alanine + L-glutamate in the cytosol. Hydrolysis of L-alanyl-L-glutamate (EC 3.4.11.23), encoded by BBD37_RS09775 or BBD37_RS02640. MetaNetX MNXR46338.
- L-alanylglycine + Water ⇌ L-alanine + Glycine in the cytosol. Hydrolysis of L-alanylglycine (EC 3.4.11.23), encoded by BBD37_RS09775 or BBD37_RS02640. MetaNetX MNXR63968.
- L-alanyl-L-histidine + Water ⇌ L-histidine + L-alanine in the cytosol. Hydrolysis of L-alanyl-L-histidine (EC 3.4.11.23), encoded by BBD37_RS09775 or BBD37_RS02640. MetaNetX MNXR63969.
- L-alanyl-L-leucine + Water ⇌ L-leucine + L-alanine in the cytosol. Hydrolysis of L-alanyl-L-leucine (EC 3.4.11.23), encoded by BBD37_RS09775 or BBD37_RS02640. MetaNetX MNXR14387.
- L-alanyl-L-threonine + Water ⇌ L-threonine + L-alanine in the cytosol. Hydrolysis of L-alanyl-L-threonine (EC 3.4.11.23), encoded by BBD37_RS09775 or BBD37_RS02640. MetaNetX MNXR80879.
- L-methionyl-L-alanine + Water ⇌ L-alanine + L-methionine in the cytosol. Hydrolysis of L-methionyl-L-alanine (EC 3.4.11.23), encoded by BBD37_RS09775 or BBD37_RS02640. MetaNetX MNXR80876.
- Glycyl-L-methionine + Water ⇌ Glycine + L-methionine in the cytosol. Hydrolysis of Glycyl-L-methionine (EC 3.4.11.23), encoded by BBD37_RS09775 or BBD37_RS02640. MetaNetX MNXR63965.
- Glycyl-L-asparagine + Water ⇌ L-asparagine + Glycine in the cytosol. Hydrolysis of Glycyl-L-asparagine (EC 3.4.11.23), encoded by BBD37_RS09775 or BBD37_RS02640. MetaNetX MNXR63971.
- Glycyl-L-aspartate + Water ⇌ L-aspartate + Glycine in the cytosol. Hydrolysis of Glycyl-L-aspartate (EC 3.4.11.23), encoded by BBD37_RS09775 or BBD37_RS02640. MetaNetX MNXR63975.
- Glycyl-L-glutamine + Water ⇌ L-glutamine + Glycine in the cytosol. Hydrolysis of Glycyl-L-glutamine (EC 3.4.11.23), encoded by BBD37_RS09775 or BBD37_RS02640. MetaNetX MNXR63972.
- Glycyl-L-glutamate + Water ⇌ L-glutamate + Glycine in the cytosol. Hydrolysis of Glycyl-L-glutamate (EC 3.4.11.23), encoded by BBD37_RS09775 or BBD37_RS02640. MetaNetX MNXR63973.
- Glycyl-L-tyrosine + Water ⇌ L-tyrosine + Glycine in the cytosol. Hydrolysis of Glycyl-L-tyrosine (EC 3.4.11.23), encoded by BBD37_RS09775 or BBD37_RS02640. MetaNetX MNXR29607.
- Gly-Cys + Water → L-cysteine + Glycine in the cytosol. Gly-Cys aminopeptidase, encoded by BBD37_RS09775 or BBD37_RS02640. MetaNetX MNXR29604.

Genes: BBD37_RS09775, BBD37_RS02640